pcyn (Chenmengpin/computational-biology): Sphingomyelin and ceramide metabolism;Dolichol metabolism
Organism: an organism or community that the file does not name
4 reactions and 1 gene.

reaction | equation | compartment | EC | gene rule | PMID
UGCG_18_1_18_0: ceramideglucosyltransferase | N-(octadecanoyl)-sphing-4-enine + UDPglucose -> N-(-9Z-octadecanoyl)-1-_-glucosyl-sphing-4-enine + H+ + UDP | cytosol | - | PCYB_094710 | -
UGCG_18_1_18_0_9z: UGCG 18 1 18 0 9z | N-(octadecanoyl)-sphing-4-enine + UDPglucose -> N-(octadecanoyl)-1-_-glucosyl-sphing-4-enine + H+ + UDP | cytosol | - | PCYB_094710 | -
UGCG_18_1_24_0: UGCG 18 1 24 0 | N-(tetracosanoyl)-sphing-4-enine + UDPglucose -> N-(tetracosanoyl)-1-_-glucosyl-sphing-4-enine + H+ + UDP | cytosol | - | PCYB_094710 | -
UGCG_18_1_16_0: UGCG 18 1 16 0 | N-(hexadecanoyl)-sphing-4-enine + UDPglucose -> N-(hexadecanoyl)-1-_-glucosyl-sphing-4-enine + H+ + UDP | cytosol | - | PCYB_094710 | -